One subsystem of AGORA2 Staphylococcus aureus M0602, a genome-scale metabolic model of Staphylococcus aureus M0602, version 2.01: 160 reactions and 22 genes (part 1 of 2).

- 14-methyl-hexa-decanoyl-ACP + CoA <=> acyl carrier protein + fa12coa,Anteiso-C17:0 CoA Anteisoheptadecanoyl-CoA in the cytosol. 14-methyl-hexa-decanoyl-ACP[acyl-carrier-protein] transferase (EC 2.3.1.180), encoded by U31_RS07520.
- 2-methylbutanoyl-CoA(4-) + acyl carrier protein <=> 2-methylbutanoyl-ACP,2-methylbutyryl-ACP + CoA in the cytosol. 2-methylbutanoyl-CoA[acyl-carrier-protein] transferase (EC 2.3.1.180), encoded by U31_RS07520.
- 12-methyl-tetra-decanoyl-ACP + CoA <=> acyl carrier protein + fa4coa,Anteiso-C15:0 CoA Anteisopentadecanoyl-CoA in the cytosol. 12-methyl-tetra-decanoyl-ACP[acyl-carrier-protein] transferase (EC 2.3.1.180), encoded by U31_RS07520.
- acyl carrier protein + isobutyryl-CoA(4-) <=> 2-methylpropionyl-ACP,isobutyryl-ACP + CoA in the cytosol. 2-methylpropionyl-CoA[acyl-carrier-protein] transferase (EC 2.3.1.180), encoded by U31_RS07520.
- 14-methyl-pentadecanoyl-ACP + CoA <=> acyl carrier protein + fa6coa,Iso-C16:0 CoA Isohexadecanoyl-CoA in the cytosol. 14-methyl-pentadecanoyl-ACP[acyl-carrier-protein] transferase (EC 2.3.1.180), encoded by U31_RS07520.
- 15-methyl-hexa-decanoyl-ACP + CoA <=> acyl carrier protein + fa11coa, Iso-C17:0 CoA Isoheptadecanoyl-CoA in the cytosol. 15-methyl-hexa-decanoyl-ACP[acyl-carrier-protein] transferase (EC 2.3.1.180), encoded by U31_RS07520.
- 13-methyl-tetra-decanoyl-ACP + CoA <=> acyl carrier protein + fa3coa,Iso-C15:0 CoA Isopentadecanoyl-CoA in the cytosol. 13-methyl-tetra-decanoyl-ACP[acyl-carrier-protein] transferase (EC 2.3.1.180), encoded by U31_RS07520.
- 12-methyl-tridecanoyl-ACP + CoA <=> acyl carrier protein + fa1coa,Iso-C14:0 CoA Isotetradecanoyl-CoA in the cytosol. 12-methyl-tridecanoyl-ACP[acyl-carrier-protein] transferase (EC 2.3.1.180), encoded by U31_RS07520.
- acyl carrier protein + Isovaleryl-CoA <=> 3-methylbutanoyl-ACP,isovaleryl-ACP + CoA in the cytosol. 3-methylbutanoyl-CoA[acyl-carrier-protein] transferase (EC 2.3.1.180), encoded by U31_RS07520.
- CoA + Palmitoyl-ACP (n-C16:0ACP) <=> acyl carrier protein + Palmitoyl-CoA (n-C16:0CoA) in the cytosol. hexadecanoyl-ACP[acyl-carrier-protein] transferase (EC 2.3.1.180), encoded by U31_RS07520.
- CoA + Octadecanoyl-ACP (n-C18:0ACP) <=> acyl carrier protein + Stearoyl-CoA (n-C18:0CoA) in the cytosol. stearyl-ACP[acyl-carrier-protein] transferase (EC 2.3.1.180), encoded by U31_RS07520.
- CoA + Myristoyl-ACP (n-C14:0ACP) <=> acyl carrier protein + Tetradecanoyl-CoA (n-C14:0CoA) in the cytosol. tetradecanoyl-ACP[acyl-carrier-protein] transferase (EC 2.3.1.180), encoded by U31_RS07520.
- 1-tetradecanoyl-sn-glycerol 3-phosphate + Tetradecanoyl-CoA (n-C14:0CoA) => CoA + 1,2-ditetradecanoyl-sn-glycerol 3-phosphate in the cytosol. myristoyl-1-acylglycerol-3-phosphate O-acyltransferase (EC 2.3.1.51), encoded by U31_RS10550.
- CTP + H+ + 1,2-ditetradecanoyl-sn-glycerol 3-phosphate => CDP-1,2-ditetradecanoylglycerol + Diphosphate in the cytosol. CDP-diacylglycerol synthetase (n-C14:0) (EC 2.7.7.41), encoded by U31_RS07985.
- CDP-1,2-ditetradecanoylglycerol + Glycerol 3-phosphate => CMP + H+ + Phosphatidylglycerophosphate (ditetradecanoyl, n-C14:0) in the cytosol. Phosphatidylglycerol synthase (n-C14:0) (EC 2.7.8.5), encoded by U31_RS08095.
- 1-octadecanoyl-sn-glycerol 3-phosphate + Stearoyl-CoA (n-C18:0CoA) => CoA + 1,2-dioctadecanoyl-sn-glycerol 3-phosphate in the cytosol. stearoyl-1-acylglycerol-3-phosphate O-acyltransferase (EC 2.3.1.51), encoded by U31_RS10550.
- CTP + H+ + 1,2-dioctadecanoyl-sn-glycerol 3-phosphate => CDP-1,2-dioctadecanoylglycerol + Diphosphate in the cytosol. CDP-diacylglycerol synthetase (n-C18:0) (EC 2.7.7.41), encoded by U31_RS07985.
- CDP-1,2-dioctadecanoylglycerol + Glycerol 3-phosphate => CMP + H+ + Phosphatidylglycerophosphate (dioctadecanoyl, n-C18:0) in the cytosol. Phosphatidylglycerol synthase (n-C18:0) (EC 2.7.8.5), encoded by U31_RS08095.
- H2O + Phosphatidylglycerophosphate (dioctadecanoyl, n-C18:0) => Phosphatidylglycerol (dioctadecanoyl, n-C18:0) + phosphate in the cytosol. phosphatidylglycerol phosphate phosphatase (n-C18:0) (EC 3.1.3.27), no gene assigned.
- 2 Phosphatidylglycerol (dioctadecanoyl, n-C18:0) <=> cardiolipin (tetraoctadecanoyl, n-C18:0) + Glycerol in the cytosol. stearoyl-cardiolipin synthase (EC 2.7.8.-), encoded by U31_RS12390 or U31_RS08275.
- 2 Phosphatidylglycerol (ditetradecanoyl, n-C14:0) <=> cardiolipin (tetratetradecanoyl, n-C14:0) + Glycerol in the cytosol. myristoyl-cardiolipin synthase (EC 2.7.8.-), encoded by U31_RS08275 or U31_RS12390.
- 2 Phosphatidylglycerol (dihexadecanoyl, n-C16:0) <=> cardiolipin (tetrahexadecanoyl, n-C16:0) + Glycerol in the cytosol. palmitoyl-cardiolipin synthase (EC 2.7.8.-), encoded by U31_RS08275 or U31_RS12390.
- 2 Phosphatidylglycerol (12-methyl-tetradecanoyl, anteiso-C15) <=> cardiolipin (12-methyl-tetradecanoyl, anteiso-C15) + Glycerol in the cytosol. anteisopentadecanoyl-cardiolipin synthase (EC 2.7.8.-), encoded by U31_RS08275 or U31_RS12390.
- 2 Phosphatidylglycerol (14-methyl-hexadecanoyl, anteiso-C17) <=> cardiolipin (14-methyl-hexadecanoyl, anteiso-C17) + Glycerol in the cytosol. anteisoheptadecanoyl-cardiolipin synthase (EC 2.7.8.-), encoded by U31_RS08275 or U31_RS12390.
- 2 Phosphatidylglycerol (12-methyltridecanoyl, iso-C14) <=> cardiolipin (12-methyl-tridecanoyl, iso-C14) + Glycerol in the cytosol. isotetradecanoyl-cardiolipin synthase (EC 2.7.8.-), encoded by U31_RS12390 or U31_RS08275.
- 2 Phosphatidylglycerol (13-methyltetradecanoyl, iso-C15) <=> cardiolipin (13-methyl-tetradecanoyl, iso-C15) + Glycerol in the cytosol. isopentadecanoyl-cardiolipin synthase (EC 2.7.8.-), encoded by U31_RS12390 or U31_RS08275.
- 2 Phosphatidylglycerol (14-methylpentadecanoyl, iso-C16) <=> cardiolipin (14-methyl-pentadecanoyl, iso-C16) + Glycerol in the cytosol. isohexadecanoyl-cardiolipin synthase (EC 2.7.8.-), encoded by U31_RS08275 or U31_RS12390.
- 2 Phosphatidylglycerol (15-methyl-hexadecanoyl, iso-C17) <=> cardiolipin (15-methyl-hexadecanoyl, iso-C17) + Glycerol in the cytosol. isoheptadecanoyl-cardiolipin synthase (EC 2.7.8.-), encoded by U31_RS08275 or U31_RS12390.
- ATP + Glycerol => ADP + Glycerol 3-phosphate + H+ in the cytosol. Glycerol Kinase (EC 2.7.1.30), encoded by U31_RS08175.
- Dodecanoyl-ACP (n-C12:0ACP) + Glycerol 3-phosphate => 1-acyl-sn-glycerol 3-phosphate(2-) + acyl carrier protein in the cytosol. glycerol-3-phosphate acyltransferase (C12:0) (EC 2.3.1.15), encoded by U31_RS07515 and U31_RS08450.
- 1-acyl-sn-glycerol 3-phosphate(2-) + Dodecanoyl-ACP (n-C12:0ACP) => acyl carrier protein + 1,2-didodecanoyl-sn-glycerol 3-phosphate in the cytosol. 1-tetradecanoyl-sn-glycerol 3-phosphate O-acyltransferase (n-C12:0) (EC 2.3.1.51), encoded by U31_RS10550.
- CTP + H+ + 1,2-didodecanoyl-sn-glycerol 3-phosphate => CDP-1,2-didodecanoylglycerol + Diphosphate in the cytosol. CDP-diacylglycerol synthetase (n-C12:0) (EC 2.7.7.41), encoded by U31_RS07985.
- CDP-1,2-didodecanoylglycerol + Glycerol 3-phosphate => CMP + H+ + Phosphatidylglycerophosphate (didodecanoyl, n-C12:0) in the cytosol. Phosphatidylglycerol synthase (n-C12:0) (EC 2.7.8.5), encoded by U31_RS08095.
- 1-acyl-sn-glycerol 3-phosphate(2-) + H2O => laurate + Glycerol 3-phosphate + H+ in the cytosol. Lysophospholipase L1 (2-acylglycerophosphotidate, n-C12:0) (EC 3.1.1.5), encoded by U31_RS10730 or U31_RS08185.
- Glycerol 3-phosphate + Myristoyl-ACP (n-C14:0ACP) => 1-tetradecanoyl-sn-glycerol 3-phosphate + acyl carrier protein in the cytosol. glycerol-3-phosphate acyltransferase (C14:0) (EC 2.3.1.15), encoded by U31_RS07515 and U31_RS08450.
- 1-tetradecanoyl-sn-glycerol 3-phosphate + Myristoyl-ACP (n-C14:0ACP) => acyl carrier protein + 1,2-ditetradecanoyl-sn-glycerol 3-phosphate in the cytosol. 1-tetradecanoyl-sn-glycerol 3-phosphate O-acyltransferase (n-C14:0) (EC 2.3.1.51), encoded by U31_RS10550.
- 1-tetradecanoyl-sn-glycerol 3-phosphate + H2O => Glycerol 3-phosphate + H+ + tetradecanoate (n-C14:0) in the cytosol. Lysophospholipase L1 (2-acylglycerophosphotidate, n-C14:0) (EC 3.1.1.5), encoded by U31_RS10730 or U31_RS08185.
- Glycerol 3-phosphate + cis-tetradec-7-enoyl-[acyl-carrier protein] (n-C14:1) => 1-tetradec-7-enoyl-sn-glycerol 3-phosphate + acyl carrier protein in the cytosol. glycerol-3-phosphate acyltransferase (C14:1) (EC 2.3.1.15), encoded by U31_RS07515 and U31_RS08450.
- 1-tetradec-7-enoyl-sn-glycerol 3-phosphate + cis-tetradec-7-enoyl-[acyl-carrier protein] (n-C14:1) => acyl carrier protein + 1,2-ditetradec-7-enoyl-sn-glycerol 3-phosphate in the cytosol. 1-tetradec-7-enoyl-sn-glycerol 3-phosphate O-acyltransferase (n-C14:1) (EC 2.3.1.51), encoded by U31_RS10550.
- CTP + H+ + 1,2-ditetradec-7-enoyl-sn-glycerol 3-phosphate => CDP-1,2-ditetradec-7-enoylglycerol + Diphosphate in the cytosol. CDP-diacylglycerol synthetase (n-C14:1) (EC 2.7.7.41), encoded by U31_RS07985.
- CDP-1,2-ditetradec-7-enoylglycerol + Glycerol 3-phosphate => CMP + H+ + Phosphatidylglycerophosphate (ditetradec-7-enoyl, n-C14:1) in the cytosol. Phosphatidylglycerol synthase (n-C14:1) (EC 2.7.8.5), encoded by U31_RS08095.
- 1-tetradec-7-enoyl-sn-glycerol 3-phosphate + H2O => Glycerol 3-phosphate + H+ + tetradecenoate (n-C14:1) in the cytosol. Lysophospholipase L1 (2-acylglycerophosphotidate, n-C14:1) (EC 3.1.1.5), encoded by U31_RS10730 or U31_RS08185.
- Glycerol 3-phosphate + Palmitoyl-ACP (n-C16:0ACP) => 1-hexadecanoyl-sn-glycerol 3-phosphate + acyl carrier protein in the cytosol. glycerol-3-phosphate acyltransferase (C16:0) (EC 2.3.1.15), encoded by U31_RS07515 and U31_RS08450.
- 1-hexadecanoyl-sn-glycerol 3-phosphate + Palmitoyl-CoA (n-C16:0CoA) => CoA + 1,2-dihexadecanoyl-sn-glycerol 3-phosphate in the cytosol. palmitoyl-1-acylglycerol-3-phosphate O-acyltransferase (EC 2.3.1.51), encoded by U31_RS10550.
- CTP + H+ + 1,2-dihexadecanoyl-sn-glycerol 3-phosphate => CDP-1,2-dihexadecanoylglycerol + Diphosphate in the cytosol. CDP-diacylglycerol synthetase (n-C16:0) (EC 2.7.7.41), encoded by U31_RS07985.
- CDP-1,2-dihexadecanoylglycerol + Glycerol 3-phosphate => CMP + H+ + Phosphatidylglycerophosphate (dihexadecanoyl, n-C16:0) in the cytosol. Phosphatidylglycerol synthase (n-C16:0) (EC 2.7.8.5), encoded by U31_RS08095.
- 1-hexadecanoyl-sn-glycerol 3-phosphate + Palmitoyl-ACP (n-C16:0ACP) => acyl carrier protein + 1,2-dihexadecanoyl-sn-glycerol 3-phosphate in the cytosol. 1-hexadecanoyl-sn-glycerol 3-phosphate O-acyltransferase (n-C16:0) (EC 2.3.1.51), encoded by U31_RS10550.
- 1-hexadecanoyl-sn-glycerol 3-phosphate + H2O => Glycerol 3-phosphate + H+ + Hexadecanoate (n-C16:0) in the cytosol. Lysophospholipase L1 (2-acylglycerophosphotidate, n-C16:0) (EC 3.1.1.5), encoded by U31_RS10730 or U31_RS08185.
- Glycerol 3-phosphate + cis-hexadec-9-enoyl-[acyl-carrier protein] (n-C16:1) => 1-hexadec-9-enoyl-sn-glycerol 3-phosphate + acyl carrier protein in the cytosol. glycerol-3-phosphate acyltransferase (C16:1) (EC 2.3.1.15), encoded by U31_RS08450 and U31_RS07515.
- 1-hexadec-9-enoyl-sn-glycerol 3-phosphate + cis-hexadec-9-enoyl-[acyl-carrier protein] (n-C16:1) => acyl carrier protein + 1,2-dihexadec-9-enoyl-sn-glycerol 3-phosphate in the cytosol. 1-hexadec-7-enoyl-sn-glycerol 3-phosphate O-acyltransferase (n-C16:1) (EC 2.3.1.51), encoded by U31_RS10550.
- CTP + H+ + 1,2-dihexadec-9-enoyl-sn-glycerol 3-phosphate => CDP-1,2-dihexadec-9-enoylglycerol + Diphosphate in the cytosol. CDP-diacylglycerol synthetase (n-C16:1) (EC 2.7.7.41), encoded by U31_RS07985.
- CDP-1,2-dihexadec-9-enoylglycerol + Glycerol 3-phosphate => CMP + H+ + Phosphatidylglycerophosphate (dihexadec-9-enoyl, n-C16:1) in the cytosol. Phosphatidylglycerol synthase (n-C16:1) (EC 2.7.8.5), encoded by U31_RS08095.
- 1-hexadec-9-enoyl-sn-glycerol 3-phosphate + H2O => Glycerol 3-phosphate + H+ + Hexadecenoate (n-C16:1) in the cytosol. Lysophospholipase L1 (2-acylglycerophosphotidate, n-C16:1) (EC 3.1.1.5), encoded by U31_RS08185 or U31_RS10730.
- Glycerol 3-phosphate + Octadecanoyl-ACP (n-C18:0ACP) => 1-octadecanoyl-sn-glycerol 3-phosphate + acyl carrier protein in the cytosol. glycerol-3-phosphate acyltransferase (C18:0) (EC 2.3.1.15), encoded by U31_RS07515 and U31_RS08450.
- 1-octadecanoyl-sn-glycerol 3-phosphate + Octadecanoyl-ACP (n-C18:0ACP) => acyl carrier protein + 1,2-dioctadecanoyl-sn-glycerol 3-phosphate in the cytosol. 1-octadecanoyl-sn-glycerol 3-phosphate O-acyltransferase (n-C18:0) (EC 2.3.1.51), encoded by U31_RS10550.
- H2O + 1,2-dioctadecanoyl-sn-glycerol 3-phosphate => 1,2-Diacyl-sn-glycerol (dioctadecanoyl, n-C18:0) + phosphate in the cytosol. Phosphatidate phosphatase (n-C18:0) (EC 3.1.3.4), no gene assigned.
- 1,2-Diacyl-sn-glycerol (dioctadecanoyl, n-C18:0) + ATP => ADP + H+ + 1,2-dioctadecanoyl-sn-glycerol 3-phosphate in the cytosol. diacylglycerol kinase (n-C18:0) (EC 2.7.1.107), encoded by U31_RS09790.
- 1-octadecanoyl-sn-glycerol 3-phosphate + H2O => Glycerol 3-phosphate + H+ + octadecanoate (n-C18:0) in the cytosol. Lysophospholipase L1 (2-acylglycerophosphotidate, n-C18:0) (EC 3.1.1.5), encoded by U31_RS10730 or U31_RS08185.
- Glycerol 3-phosphate + cis-octadec-11-enoyl-[acyl-carrier protein] (n-C18:1) => 1-octadec-11-enoyl-sn-glycerol 3-phosphate + acyl carrier protein in the cytosol. glycerol-3-phosphate acyltransferase (C18:1) (EC 2.3.1.15), encoded by U31_RS07515 and U31_RS08450.
- 1-octadec-11-enoyl-sn-glycerol 3-phosphate + cis-octadec-11-enoyl-[acyl-carrier protein] (n-C18:1) => acyl carrier protein + 1,2-dioctadec-11-enoyl-sn-glycerol 3-phosphate in the cytosol. 1-octadec-7-enoyl-sn-glycerol 3-phosphate O-acyltransferase (n-C18:1) (EC 2.3.1.51), encoded by U31_RS10550.
- CTP + H+ + 1,2-dioctadec-11-enoyl-sn-glycerol 3-phosphate => CDP-1,2-dioctadec-11-enoylglycerol + Diphosphate in the cytosol. CDP-diacylglycerol synthetase (n-C18:1) (EC 2.7.7.41), encoded by U31_RS07985.
- CDP-1,2-dioctadec-11-enoylglycerol + Glycerol 3-phosphate => CMP + H+ + Phosphatidylglycerophosphate (dioctadec-11-enoyl, n-C18:1) in the cytosol. Phosphatidylglycerol synthase (n-C18:1) (EC 2.7.8.5), encoded by U31_RS08095.
- 1-octadec-11-enoyl-sn-glycerol 3-phosphate + H2O => Glycerol 3-phosphate + H+ + octadecenoate (n-C18:1) in the cytosol. Lysophospholipase L1 (2-acylglycerophosphotidate, n-C18:1) (EC 3.1.1.5), encoded by U31_RS10730 or U31_RS08185.
- fa4coa,Anteiso-C15:0 CoA Anteisopentadecanoyl-CoA + Glycerol 3-phosphate + H+ => 1-anteisopentadecanoyl-sn-glycerol 3-phosphate (12-methyl-tetradecanoyl, anteiso-C15) + CoA in the cytosol. anteisopentadecanoyl-glycerol-3-phosphate O-acyltransferase (EC 2.3.1.15), encoded by U31_RS07515 and U31_RS08450.
- 1-anteisopentadecanoyl-sn-glycerol 3-phosphate (12-methyl-tetradecanoyl, anteiso-C15) + fa4coa,Anteiso-C15:0 CoA Anteisopentadecanoyl-CoA => CoA + H+ + 1,2-dianteisopentadecanoyl-sn-glycerol 3-phosphate (12-methyl-tetradecanoyl, anteiso-C15) in the cytosol. anteisopentadecanoyl-1-acylglycerol-3-phosphate O-acyltransferase (EC 2.3.1.51), encoded by U31_RS10550.
- CTP + H+ + 1,2-dianteisopentadecanoyl-sn-glycerol 3-phosphate (12-methyl-tetradecanoyl, anteiso-C15) => CDP-1,2-dianteisopentadecanoylglycerol (12-methyl-tetradecanoyl, anteiso-C15) + Diphosphate in the cytosol. anteisopentadecanoyl-phosphatidate cytidylyltransferase (EC 2.7.7.41), encoded by U31_RS07985.
- CDP-1,2-dianteisopentadecanoylglycerol (12-methyl-tetradecanoyl, anteiso-C15) + Glycerol 3-phosphate => CMP + H+ + Phosphatidylglycerophosphate (12-methyl-tetradecanoyl, anteiso-C15) in the cytosol. anteisopentadecanoyl-CDPdiacylglycerolsn-glycerol-3-phosphate 3-phosphatidyltransferase (EC 2.7.8.5), encoded by U31_RS08095.
- fa12coa,Anteiso-C17:0 CoA Anteisoheptadecanoyl-CoA + Glycerol 3-phosphate => 1-anteisoheptadecanoyl-sn-glycerol 3-phosphate (14-methyl-hexadecanoyl, anteiso-C17) + CoA in the cytosol. anteisoheptadecanoyl-glycerol-3-phosphate O-acyltransferase (EC 2.3.1.15), encoded by U31_RS07515 and U31_RS08450.
- 1-anteisoheptadecanoyl-sn-glycerol 3-phosphate (14-methyl-hexadecanoyl, anteiso-C17) + fa12coa,Anteiso-C17:0 CoA Anteisoheptadecanoyl-CoA => CoA + 1,2-dianteisoheptadecanoyl-sn-glycerol 3-phosphate (14-methyl-hexadecanoyl, anteiso-C17) in the cytosol. anteisoheptadecanoyl-1-acylglycerol-3-phosphate O-acyltransferase (EC 2.3.1.51), encoded by U31_RS10550.
- CTP + H+ + 1,2-dianteisoheptadecanoyl-sn-glycerol 3-phosphate (14-methyl-hexadecanoyl, anteiso-C17) => CDP-1,2-dianteisoheptadecanoylglycerol (14-methyl-hexadecanoyl, anteiso-C17) + Diphosphate in the cytosol. anteisoheptadecanoyl-phosphatidate cytidylyltransferase (EC 2.7.7.41), encoded by U31_RS07985.
- CDP-1,2-dianteisoheptadecanoylglycerol (14-methyl-hexadecanoyl, anteiso-C17) + Glycerol 3-phosphate => CMP + H+ + Phosphatidylglycerophosphate (14-methyl-hexadecanoyl, anteiso-C17) in the cytosol. anteisoheptadecanoyl-CDPdiacylglycerolsn-glycerol-3-phosphate 3-phosphatidyltransferase (EC 2.7.8.5), encoded by U31_RS08095.
- H2O + Phosphatidylglycerophosphate (14-methyl-hexadecanoyl, anteiso-C17) => Phosphatidylglycerol (14-methyl-hexadecanoyl, anteiso-C17) + phosphate in the cytosol. anteisoheptadecanoyl-Phosphatidylglycerophosphate phosphohydrolase (EC 3.1.3.27), no gene assigned.
- CDP-1,2-dianteisoheptadecanoylglycerol (14-methyl-hexadecanoyl, anteiso-C17) + L-serine => CMP + H+ + Phosphatidylserine (14-methyl-hexadecanoyl, anteiso-C17) in the cytosol. anteisoheptadecanoyl-CDPdiacylglycerol-serine O-phosphatidyltransferase (EC 2.7.8.8), no gene assigned.
- H+ + Phosphatidylserine (14-methyl-hexadecanoyl, anteiso-C17) => CO2 + Phosphatidylethanolamine (14-methyl-hexadecanoyl, anteiso-C17) in the cytosol. anteisoheptadecanoyl-phosphatidylserine decarboxylase (EC 4.1.1.65), no gene assigned.
- H2O + 1,2-dianteisoheptadecanoyl-sn-glycerol 3-phosphate (14-methyl-hexadecanoyl, anteiso-C17) => 1,2-Dianteisoheptadecanoyl-sn-glycerol + phosphate in the cytosol. anteisoheptadecanoyl-phosphatidic acid phosphatase (EC 3.1.3.4), no gene assigned.
- 1,2-Dianteisoheptadecanoyl-sn-glycerol + UDPglucose <=> H+ + Monoglucosyl-1,2 dianteisoheptadecanoylglycerol + UDP in the cytosol. anteisoheptadecanoyl-UDP-glucosyltransferase (monoglucosyl), encoded by U31_RS06230.
- Monoglucosyl-1,2 dianteisoheptadecanoylglycerol + UDPglucose <=> Diglucosyl-1,2 dianteisoheptadecanoylglycerol + H+ + UDP in the cytosol. anteisoheptadecanoyl-UDP-glucosyltransferase (diglucosyl), encoded by U31_RS06230.
- 1,2-Dianteisoheptadecanoyl-sn-glycerol + ATP => ADP + H+ + 1,2-dianteisoheptadecanoyl-sn-glycerol 3-phosphate (14-methyl-hexadecanoyl, anteiso-C17) in the cytosol. anteisoheptadecanoyl-Diacylglycerol kinase (EC 2.7.1.107), encoded by U31_RS09790.
- Glycerol 3-phosphate + H+ + fa1coa,Iso-C14:0 CoA Isotetradecanoyl-CoA => 1-isotetradecanoyl-sn-glycerol 3-phosphate (12-methyl-tridecanoyl, iso-C14) + CoA in the cytosol. isotetradecanoyl-glycerol-3-phosphate O-acyltransferase (EC 2.3.1.15), encoded by U31_RS07515 and U31_RS08450.
- 1-isotetradecanoyl-sn-glycerol 3-phosphate (12-methyl-tridecanoyl, iso-C14) + fa1coa,Iso-C14:0 CoA Isotetradecanoyl-CoA => CoA + H+ + 1,2-diisotetradecanoyl-sn-glycerol 3-phosphate (12-methyl-tridecanoyl, iso-C14) in the cytosol. isotetradecanoyl-1-acylglycerol-3-phosphate O-acyltransferase (EC 2.3.1.51), encoded by U31_RS10550.
- CTP + H+ + 1,2-diisotetradecanoyl-sn-glycerol 3-phosphate (12-methyl-tridecanoyl, iso-C14) => CDP-1,2-diisotetradecanoylglycerol (12-methyl-tridecanoyl, iso-C14) + Diphosphate in the cytosol. isotetradecanoyl-phosphatidate cytidylyltransferase (EC 2.7.7.41), encoded by U31_RS07985.

Subsystem: Glycerophospholipid metabolism